Amino acid metabolism: Valine, Leucine and Isoleucine biosynthesis in an organism or community that the file does not name
Subsystem of P1_F2 (Mvgnu/glyclact), a genome-scale metabolic model of an organism or community that the file does not name. It holds 3 reactions and 1 gene.
The model file names no subsystems; reactions are grouped by the subsystem or pathway that their identifiers have in BiGG, VMH, KEGG or MetaCyc, so a group may be only a fragment of its pathway.

reaction | equation | compartment | EC | gene rule | PMID
ACLSb: Acetolactate synthase (step 2) | 2-(alpha-Hydroxyethyl)thiamine diphosphate + Pyruvate => (S)-2-Acetolactate + Thiamine diphosphate | cytosol | - | HKFHAEKI_01899 | -
KARI_1: Ketol-acid reductoisomerase | (S)-2-Aceto-2-hydroxybutanoate => (R)-3-Hydroxy-3-methyl-2-oxopentanoate | cytosol | - | - | -
KARI_23dhmp_1: Ketol-acid reductoisomerase, (R)-2,3-Dihydroxy-3-methylpentanoate forming | (R)-3-Hydroxy-3-methyl-2-oxopentanoate + H+ + NADPH => (R)-2,3-Dihydroxy-3-methylpentanoate + NADP+ | cytosol | - | - | -